A KEGG organism pathway
Organism: Halomonas halophila (Prokaryotes > Bacteria > other Gammaproteobacteria > Halomonas) (part 4 of 8)
Genes are placed on KEGG's reference pathway by orthology. The organism may not use every step.

## Reaction sequence 50
Step 3: L-Glutamate 5-semialdehyde <=> (S)-1-Pyrroline-5-carboxylate. L-Glutamate 5-semialdehyde <=> (S)-1-Pyrroline-5-carboxylate + H2O (R03314). Non-enzymatic.
Step 4: (S)-1-Pyrroline-5-carboxylate <=> L-Proline. L-Proline + NADP+ <=> (S)-1-Pyrroline-5-carboxylate + NADPH + H+ (R01251, EC 1.5.1.2). Catalysed by pyrroline-5-carboxylate reductase: proC (QWG60_15590).

## Reaction sequence 51
Step 1: alpha-D-Glucose <=> alpha-D-Glucose 6-phosphate. Reaction R01786 (glk), as in step 1 of reaction sequence 9.
Step 2: alpha-D-Glucose 6-phosphate <=> D-Glucose 1-phosphate. D-Glucose 1-phosphate <=> alpha-D-Glucose 6-phosphate (R00959, EC 5.4.2.2). Catalysed by phosphoglucomutase: pgm (QWG60_09175); phosphomannomutase / phosphoglucomutase: QWG60_14605.
Step 3: D-Glucose 1-phosphate <=> UDP-glucose. UTP + D-Glucose 1-phosphate <=> Diphosphate + UDP-glucose (R00289, EC 2.7.7.9). Catalysed by UTP--glucose-1-phosphate uridylyltransferase: galU (QWG60_08325).

## Reaction sequence 52
Step 1: Choline <=> Betaine aldehyde. Choline + Acceptor <=> Betaine aldehyde + Reduced acceptor (R01025, EC 1.1.99.1). Catalysed by choline dehydrogenase: betA (QWG60_11675).
Step 2: Betaine aldehyde <=> Betaine. Betaine aldehyde + NAD+ + H2O <=> Betaine + NADH + 2 H+ (R02565, EC 1.2.1.8). Catalysed by betaine-aldehyde dehydrogenase: QWG60_09680, betB (QWG60_11670), QWG60_15130. Alternatively: Betaine aldehyde + NADP+ + H2O <=> Betaine + NADPH + 2 H+ (R02566, EC 1.2.1.8). Catalysed by betaine-aldehyde dehydrogenase: QWG60_09680, betB, QWG60_15130.

## Reaction sequence 53
Step 1: Nitrate <=> Nitrite. Nitrite + Acceptor + H2O <=> Nitrate + Reduced acceptor (R00798, EC 1.7.99.-). Catalysed by nitrate reductase / nitrite oxidoreductase, alpha subunit: QWG60_00720; nitrate reductase / nitrite oxidoreductase, beta subunit: narH (QWG60_00725); assimilatory nitrate reductase catalytic subunit: QWG60_04950; nitrate reductase gamma subunit: narI (QWG60_00735). Alternatively: Nitrate + Hydroquinone <=> Nitrite + Quinone + H2O (R09497, EC 1.7.5.1). Catalysed by nitrate reductase / nitrite oxidoreductase, alpha subunit: QWG60_00720; nitrate reductase / nitrite oxidoreductase, beta subunit: narH; nitrate reductase gamma subunit: narI.
Step 2: Nitrite <=> Ammonia. Ammonia + 3 NAD+ + 2 H2O <=> Nitrite + 3 NADH + 3 H+ (R00787, EC 1.7.1.15, 1.7.1.4). Catalysed by nitrite reductase (NADH) large subunit: nirB (QWG60_04930); nitrite reductase (NADH) small subunit: nirD (QWG60_04925); nitrite reductase [NAD(P)H] large subunit: QWG60_04935.

## Reaction sequence 54
Step 1: Phosphatidylethanolamine <=> Phosphatidyl-N-methylethanolamine. S-Adenosyl-L-methionine + Phosphatidylethanolamine <=> S-Adenosyl-L-homocysteine + Phosphatidyl-N-methylethanolamine (R02056, EC 2.1.1.17). Catalysed by phosphatidylethanolamine/phosphatidyl-N-methylethanolamine N-methyltransferase: QWG60_02355.
Step 2: Phosphatidyl-N-methylethanolamine <=> Phosphatidyl-N-dimethylethanolamine. S-Adenosyl-L-methionine + Phosphatidyl-N-methylethanolamine <=> S-Adenosyl-L-homocysteine + Phosphatidyl-N-dimethylethanolamine (R03424, EC 2.1.1.71). Catalysed by phosphatidylethanolamine/phosphatidyl-N-methylethanolamine N-methyltransferase: QWG60_02355.
Step 3: Phosphatidyl-N-dimethylethanolamine <=> Phosphatidylcholine. S-Adenosyl-L-methionine + Phosphatidyl-N-dimethylethanolamine <=> S-Adenosyl-L-homocysteine + Phosphatidylcholine (R01320, EC 2.1.1.71). Catalysed by phosphatidylethanolamine/phosphatidyl-N-methylethanolamine N-methyltransferase: QWG60_02355.

## Reaction sequence 55
Step 1: Phosphatidate <=> CDP-diacylglycerol. CTP + Phosphatidate <=> Diphosphate + CDP-diacylglycerol (R01799, EC 2.7.7.41). Catalysed by phosphatidate cytidylyltransferase: QWG60_14455.
Step 2: CDP-diacylglycerol <=> Phosphatidylserine. CDP-diacylglycerol + L-Serine <=> CMP + Phosphatidylserine (R01800, EC 2.7.8.8). Catalysed by CDP-diacylglycerol---serine O-phosphatidyltransferase: pssA (QWG60_14930).
Step 3: Phosphatidylserine <=> Phosphatidylethanolamine. Phosphatidylserine <=> Phosphatidylethanolamine + CO2 (R02055, EC 4.1.1.65). Catalysed by phosphatidylserine decarboxylase: asd (QWG60_04325).

## Reaction sequence 56
Step 1: Carbamoyl phosphate + L-Ornithine <=> L-Citrulline. Carbamoyl phosphate + L-Ornithine <=> Orthophosphate + L-Citrulline (R01398, EC 2.1.3.3). Catalysed by ornithine carbamoyltransferase: argF (QWG60_09560).
Step 2: L-Citrulline + L-Aspartate <=> N-(L-Arginino)succinate. ATP + L-Citrulline + L-Aspartate <=> AMP + Diphosphate + N-(L-Arginino)succinate (R01954, EC 6.3.4.5). Catalysed by argininosuccinate synthase: QWG60_09545.
Step 3: N-(L-Arginino)succinate <=> L-Arginine + Fumarate. N-(L-Arginino)succinate <=> Fumarate + L-Arginine (R01086, EC 4.3.2.1). Catalysed by argininosuccinate lyase: argH (QWG60_15925).

## Reaction sequence 57
Step 1: UDP-N-acetyl-alpha-D-glucosamine <=> UDP-2-acetamido-4-dehydro-2,6-dideoxyglucose. UDP-N-acetyl-alpha-D-glucosamine <=> UDP-2-acetamido-4-dehydro-2,6-dideoxyglucose + H2O (R10266, EC 4.2.1.135). Catalysed by UDP-N-acetylglucosamine 4,6-dehydratase: QWG60_09085.
Step 2: UDP-2-acetamido-4-dehydro-2,6-dideoxyglucose <=> UDP-2-acetamido-2,6-dideoxy-alpha-D-glucose. UDP-2-acetamido-4-dehydro-2,6-dideoxyglucose + NADPH + H+ <=> UDP-2-acetamido-2,6-dideoxy-alpha-D-glucose + NADP+ (R12556, EC 1.1.1.426). Catalysed by UDP-N-acetyl-alpha-D-quinovosamine dehydrogenase: QWG60_09130. Alternatively: UDP-2-acetamido-4-dehydro-2,6-dideoxyglucose + NADH + H+ <=> UDP-2-acetamido-2,6-dideoxy-alpha-D-glucose + NAD+ (R12760, EC 1.1.1.426). Catalysed by UDP-N-acetyl-alpha-D-quinovosamine dehydrogenase: QWG60_09130.

## Reaction sequence 58
Step 1: L-Serine <=> O-Acetyl-L-serine. L-Serine + Acetyl-CoA <=> O-Acetyl-L-serine + CoA (R00586, EC 2.3.1.30). Catalysed by serine O-acetyltransferase: cysE (QWG60_02235).
Step 2: O-Acetyl-L-serine + Hydrogen sulfide <=> L-Cysteine. O-Acetyl-L-serine + Hydrogen sulfide <=> L-Cysteine + Acetate (R00897, EC 2.5.1.47). Catalysed by cysteine synthase: cysK (QWG60_06530).

## Reaction sequence 59
Step 1: L-Glutamate <=> gamma-L-Glutamyl-L-cysteine. ATP + L-Glutamate + L-Cysteine <=> ADP + Orthophosphate + gamma-L-Glutamyl-L-cysteine (R00894, EC 6.3.2.2). Catalysed by glutamate---cysteine ligase: gshA (QWG60_03950).
Step 2: gamma-L-Glutamyl-L-cysteine <=> Glutathione. ATP + gamma-L-Glutamyl-L-cysteine + Glycine <=> ADP + Orthophosphate + Glutathione (R00497, EC 6.3.2.3). Catalysed by glutathione synthase: gshB (QWG60_00210).

## Reaction sequence 60
Step 1: L-Proline <=> (S)-1-Pyrroline-5-carboxylate. L-Proline + Quinone <=> (S)-1-Pyrroline-5-carboxylate + Hydroquinone (R01253, EC 1.5.5.2). Catalysed by RHH-type transcriptional regulator, proline utilization regulon repressor / proline dehydrogenase / delta 1-pyrroline-5-carboxylate dehydrogenase: putA (QWG60_12010).
Step 2: (S)-1-Pyrroline-5-carboxylate <=> L-Glutamate 5-semialdehyde. L-Glutamate 5-semialdehyde <=> (S)-1-Pyrroline-5-carboxylate + H2O (R03314). Non-enzymatic.
Step 3: L-Glutamate 5-semialdehyde <=> L-Glutamate. L-Glutamate 5-semialdehyde + NADP+ + H2O <=> L-Glutamate + NADPH + H+ (R13148, EC 1.2.1.88). Catalysed by RHH-type transcriptional regulator, proline utilization regulon repressor / proline dehydrogenase / delta 1-pyrroline-5-carboxylate dehydrogenase: putA.

## Reaction sequence 61
Step 1: UDP-glucose <=> UDP-glucuronate. UDP-glucose + H2O + 2 NAD+ <=> UDP-glucuronate + 2 NADH + 2 H+ (R00286, EC 1.1.1.22). Catalysed by UDPglucose 6-dehydrogenase: QWG60_04435, QWG60_08330, QWG60_09090.
Step 2: UDP-glucuronate <=> UDP-D-galacturonate (R01385, EC 5.1.3.6). Catalysed by UDP-glucuronate 4-epimerase: QWG60_09045, QWG60_09120.

## Reaction sequence 62 (genes listed for only part of it)
Step 1: Uroporphyrinogen III <=> Precorrin 2. Reaction R03194 (cobA, QWG60_15910), as in step 6 of reaction sequence 16.
Step 2: Precorrin 2 <=> Sirohydrochlorin. Reaction R03947 (cobA), as in step 7 of reaction sequence 16.
Step 3: Sirohydrochlorin <=> Cobalt-sirohydrochlorin. Sirohydrochlorin + Cobalt ion <=> Cobalt-sirohydrochlorin + 2 H+ (R05807, EC 4.99.1.3). Catalysed by sirohydrochlorin cobaltochelatase: QWG60_15210.
Step 4: Cobalt-sirohydrochlorin <=> Cobalt-factor III. Cobalt-sirohydrochlorin + S-Adenosyl-L-methionine <=> Cobalt-factor III + S-Adenosyl-L-homocysteine (R05808, EC 2.1.1.151). Catalysed by precorrin-2/cobalt-factor-2 C20-methyltransferase: cobI (QWG60_11805).
Step 5: Cobalt-factor III <=> Cobalt-precorrin 4. S-Adenosyl-L-methionine + Cobalt-factor III + Reduced acceptor <=> S-Adenosyl-L-homocysteine + Cobalt-precorrin 4 + Acceptor (R11580, EC 2.1.1.272). Catalysed by precorrin-3B C17-methyltransferase / cobalt-factor III methyltransferase: cobJ (QWG60_11800).
Step 6: Cobalt-precorrin 4 <=> Cobalt-precorrin 5A. Cobalt-precorrin 4 + S-Adenosyl-L-methionine <=> Cobalt-precorrin 5A + S-Adenosyl-L-homocysteine (R05810, EC 2.1.1.271). Catalysed by precorrin-4/cobalt-precorrin-4 C11-methyltransferase: cobM (QWG60_11780).
Step 7: Cobalt-precorrin 5A <=> Cobalt-precorrin 5B. Cobalt-precorrin 5A + H2O <=> Cobalt-precorrin 5B + Acetaldehyde (R07772, EC 3.7.1.12). Catalysed by cobalt-precorrin 5A hydrolase: QWG60_11785.
Step 8: Cobalt-precorrin 5B <=> Cobalt-precorrin 6. Reaction R07773. No gene is listed for this step.
Step 9: Cobalt-precorrin 6 <=> Cobalt-dihydro-precorrin 6. Cobalt-precorrin 6 + NADH + H+ <=> Cobalt-dihydro-precorrin 6 + NAD+ (R05812, EC 1.3.1.106). Catalysed by precorrin-6A/cobalt-precorrin-6A reductase: QWG60_11795.
Step 10: Cobalt-dihydro-precorrin 6 <=> Cobalt-precorrin 7. Cobalt-dihydro-precorrin 6 + S-Adenosyl-L-methionine <=> Cobalt-precorrin 7 + S-Adenosyl-L-homocysteine + CO2 (R07774, EC 2.1.1.196). Catalysed by precorrin-6B C5,15-methyltransferase / cobalt-precorrin-6B C5,C15-methyltransferase: cbiE (QWG60_11790).
Step 11: Cobalt-precorrin 7 <=> Cobalt-precorrin 8. Cobalt-precorrin 7 + S-Adenosyl-L-methionine <=> Cobalt-precorrin 8 + S-Adenosyl-L-homocysteine (R07775, EC 2.1.1.289). Catalysed by precorrin-6B C5,15-methyltransferase / cobalt-precorrin-6B C5,C15-methyltransferase: cbiE.
Step 12: Cobalt-precorrin 8 <=> Cobyrinate (R05814, EC 5.4.99.60). Catalysed by precorrin-8X/cobalt-precorrin-8 methylmutase: QWG60_11810.
Step 13: Cobyrinate <=> Cob(II)yrinate a,c diamide. Cobyrinate + 2 L-Glutamine + 2 ATP + 2 H2O <=> Cob(II)yrinate a,c diamide + 2 L-Glutamate + 2 ADP + 2 Orthophosphate (R05815, EC 6.3.5.11). Catalysed by cobyrinic acid a,c-diamide synthase: QWG60_11830.

## Reaction sequence 63 (genes listed for only part of it)
Step 1: GTP <=> Formamidopyrimidine nucleoside triphosphate. GTP + H2O <=> Formamidopyrimidine nucleoside triphosphate (R00428, EC 3.5.4.16). Catalysed by GTP cyclohydrolase IA: folE (QWG60_06790); GTP cyclohydrolase IB: folE2 (QWG60_10265).
Step 2: Formamidopyrimidine nucleoside triphosphate <=> 2,5-Diaminopyrimidine nucleoside triphosphate. Formamidopyrimidine nucleoside triphosphate + H2O <=> 2,5-Diaminopyrimidine nucleoside triphosphate + Formate (R05046, EC 3.5.4.16). Catalysed by GTP cyclohydrolase IA: folE; GTP cyclohydrolase IB: folE2.
Step 3: 2,5-Diaminopyrimidine nucleoside triphosphate <=> 2,5-Diamino-6-(5'-triphosphoryl-3',4'-trihydroxy-2'-oxopentyl)-amino-4-oxopyrimidine (R05048, EC 3.5.4.16). Catalysed by GTP cyclohydrolase IA: folE; GTP cyclohydrolase IB: folE2.
Step 4: 2,5-Diamino-6-(5'-triphosphoryl-3',4'-trihydroxy-2'-oxopentyl)-amino-4-oxopyrimidine <=> 7,8-Dihydroneopterin 3'-triphosphate. 7,8-Dihydroneopterin 3'-triphosphate + H2O <=> 2,5-Diamino-6-(5'-triphosphoryl-3',4'-trihydroxy-2'-oxopentyl)-amino-4-oxopyrimidine (R04639, EC 3.5.4.16). Catalysed by GTP cyclohydrolase IA: folE; GTP cyclohydrolase IB: folE2.
Step 5: 7,8-Dihydroneopterin 3'-triphosphate <=> Dihydroneopterin phosphate. Reaction R04638. No gene is listed for this step.
Step 6: Dihydroneopterin phosphate <=> 7,8-Dihydroneopterin. Reaction R04621. No gene is listed for this step.
Step 7: 7,8-Dihydroneopterin <=> 6-(Hydroxymethyl)-7,8-dihydropterin. 7,8-Dihydroneopterin <=> Glycolaldehyde + 6-(Hydroxymethyl)-7,8-dihydropterin (R03504, EC 4.1.2.25). Catalysed by 7,8-dihydroneopterin aldolase/epimerase/oxygenase: folB (QWG60_13070).
Step 8: 6-(Hydroxymethyl)-7,8-dihydropterin <=> 6-Hydroxymethyl-7,8-dihydropterin diphosphate. ATP + 6-(Hydroxymethyl)-7,8-dihydropterin <=> AMP + 6-Hydroxymethyl-7,8-dihydropterin diphosphate (R03503, EC 2.7.6.3). Catalysed by 2-amino-4-hydroxy-6-hydroxymethyldihydropteridine diphosphokinase: folK (QWG60_13075), folK (QWG60_15650).
Step 9: From the product of step 7: 6-(Hydroxymethyl)-7,8-dihydropterin <=> Dihydropteroate. 6-(Hydroxymethyl)-7,8-dihydropterin + 4-Aminobenzoate <=> Dihydropteroate + H2O (R03066, EC 2.5.1.15). Catalysed by dihydropteroate synthase: folP (QWG60_15740).
Step 10: From the product of step 8: 6-Hydroxymethyl-7,8-dihydropterin diphosphate <=> Dihydropteroate. 6-Hydroxymethyl-7,8-dihydropterin diphosphate + 4-Aminobenzoate <=> Diphosphate + Dihydropteroate (R03067, EC 2.5.1.15). Catalysed by dihydropteroate synthase: folP.
Step 11: Dihydropteroate <=> Dihydrofolate. ATP + Dihydropteroate + L-Glutamate <=> ADP + Orthophosphate + Dihydrofolate (R02237, EC 6.3.2.12, 6.3.2.17). Catalysed by dihydrofolate synthase / folylpolyglutamate synthase: folC (QWG60_07220).
Step 12: Dihydrofolate <=> Tetrahydrofolate. Tetrahydrofolate + NAD+ <=> Dihydrofolate + NADH + H+ (R00936, EC 1.5.1.3). Catalysed by dihydrofolate reductase: QWG60_04005; dihydromonapterin reductase / dihydrofolate reductase: folM (QWG60_14375). Alternatively: Tetrahydrofolate + NADP+ <=> Dihydrofolate + NADPH + H+ (R00939, EC 1.5.1.3). Catalysed by dihydrofolate reductase: QWG60_04005; dihydromonapterin reductase / dihydrofolate reductase: folM.

## Reaction sequence 64 (genes listed for only part of it)
Step 1: CO2 + D-Ribulose 1,5-bisphosphate <=> 3-Phospho-D-glycerate. Reaction R00024. No gene is listed for this step.
Step 2: 3-Phospho-D-glycerate <=> 3-Phospho-D-glyceroyl phosphate. Reaction R01512 (QWG60_01205), as in step 7 of reaction sequence 9.
Step 3: 3-Phospho-D-glyceroyl phosphate <=> D-Glyceraldehyde 3-phosphate. Reaction R01061 (QWG60_07070, gap), as in step 6 of reaction sequence 9.
Step 4: D-Glyceraldehyde 3-phosphate <=> Glycerone phosphate. Reaction R01015 (tpiA), as in step 5 of reaction sequence 9.
Step 5: D-Glyceraldehyde 3-phosphate + Glycerone phosphate <=> D-Fructose 1,6-bisphosphate. Reaction R01068 (fba, QWG60_01225), as in step 4 of reaction sequence 9.
Step 6: D-Fructose 1,6-bisphosphate <=> D-Fructose 6-phosphate. Reaction R00762. No gene is listed for this step.
Step 7: D-Fructose 6-phosphate + D-Glyceraldehyde 3-phosphate <=> D-Erythrose 4-phosphate + D-Xylulose 5-phosphate. Reaction R01067 (tkt), as in step 8 of reaction sequence 4.
Step 8: D-Erythrose 4-phosphate + Glycerone phosphate <=> Sedoheptulose 1,7-bisphosphate. Sedoheptulose 1,7-bisphosphate <=> Glycerone phosphate + D-Erythrose 4-phosphate (R01829, EC 4.1.2.13). Catalysed by fructose-bisphosphate aldolase, class II: fba; fructose-bisphosphate aldolase, class I: QWG60_01225.
Step 9: From the product of step 7: D-Erythrose 4-phosphate + D-Fructose 6-phosphate <=> Sedoheptulose 7-phosphate + D-Glyceraldehyde 3-phosphate. Reaction R08575 (tal), as in step 7 of reaction sequence 4.
Step 10: From the product of step 8: Sedoheptulose 1,7-bisphosphate <=> Sedoheptulose 7-phosphate. Reaction R01845. No gene is listed for this step.
Step 11: Sedoheptulose 7-phosphate + D-Glyceraldehyde 3-phosphate <=> D-Ribose 5-phosphate + D-Xylulose 5-phosphate. Reaction R01641 (tkt), as in step 6 of reaction sequence 4.
Step 12: D-Ribose 5-phosphate <=> D-Ribulose 5-phosphate. Reaction R01056 (rpiA), as in step 5 of reaction sequence 4.
Step 13: From the product of step 11: D-Xylulose 5-phosphate <=> D-Ribulose 5-phosphate. Reaction R01529 (rpe), as in step 4 of reaction sequence 4.
Step 14: D-Ribulose 5-phosphate <=> D-Ribulose 1,5-bisphosphate. ATP + D-Ribulose 5-phosphate <=> ADP + D-Ribulose 1,5-bisphosphate (R01523, EC 2.7.1.19). Catalysed by phosphoribulokinase: QWG60_13150.

## Reaction sequence 65
Step 1: Uroporphyrinogen III <=> Precorrin 2. Reaction R03194 (cobA, QWG60_15910), as in step 6 of reaction sequence 16.
Step 2: Precorrin 2 <=> Precorrin 3A. S-Adenosyl-L-methionine + Precorrin 2 <=> S-Adenosyl-L-homocysteine + Precorrin 3A + H+ (R03948, EC 2.1.1.130). Catalysed by precorrin-2/cobalt-factor-2 C20-methyltransferase: cobI.
Step 3: Precorrin 3A <=> Precorrin 3B. Precorrin 3A + Oxygen + NADH + H+ <=> Precorrin 3B + NAD+ + H2O (R05217, EC 1.14.13.83). Catalysed by precorrin-3B synthase: QWG60_11815.
Step 4: Precorrin 3B <=> Precorrin 4. S-Adenosyl-L-methionine + Precorrin 3B <=> S-Adenosyl-L-homocysteine + Precorrin 4 (R05180, EC 2.1.1.131). Catalysed by precorrin-3B C17-methyltransferase / cobalt-factor III methyltransferase: cobJ.
Step 5: Precorrin 4 <=> Precorrin 5. S-Adenosyl-L-methionine + Precorrin 4 <=> S-Adenosyl-L-homocysteine + Precorrin 5 (R05181, EC 2.1.1.133). Catalysed by precorrin-4/cobalt-precorrin-4 C11-methyltransferase: cobM.
Step 6: Precorrin 5 <=> Precorrin 6X. Precorrin 6X + Acetate + S-Adenosyl-L-homocysteine <=> Precorrin 5 + S-Adenosyl-L-methionine + H2O (R05219, EC 2.1.1.152). Catalysed by precorrin-6A synthase: cobF (QWG60_11775).
Step 7: Precorrin 6X <=> Precorrin 6Y. Precorrin 6Y + NADP+ <=> Precorrin 6X + NADPH + H+ (R05150, EC 1.3.1.54). Catalysed by precorrin-6A/cobalt-precorrin-6A reductase: QWG60_11795.
Step 8: Precorrin 6Y <=> Precorrin 8X. 2 S-Adenosyl-L-methionine + Precorrin 6Y <=> 2 S-Adenosyl-L-homocysteine + Precorrin 8X + CO2 (R05149, EC 2.1.1.132). Catalysed by precorrin-6B C5,15-methyltransferase / cobalt-precorrin-6B C5,C15-methyltransferase: cbiE.
Step 9: Precorrin 8X <=> Hydrogenobyrinate (R05177, EC 5.4.99.61). Catalysed by precorrin-8X/cobalt-precorrin-8 methylmutase: QWG60_11810.
Step 10: Hydrogenobyrinate <=> Hydrogenobyrinate a,c diamide. Hydrogenobyrinate + 2 L-Glutamine + 2 ATP + 2 H2O <=> Hydrogenobyrinate a,c diamide + 2 Orthophosphate + 2 L-Glutamate + 2 ADP (R05224, EC 6.3.5.9). Catalysed by cobyrinic acid a,c-diamide synthase: QWG60_11830.
Step 11: Hydrogenobyrinate a,c diamide <=> Cob(II)yrinate a,c diamide. Hydrogenobyrinate a,c diamide + Cobalt ion + ATP + H2O <=> Cob(II)yrinate a,c diamide + Orthophosphate + ADP + H+ (R05227, EC 6.6.1.2). Catalysed by cobaltochelatase CobN: cobN (QWG60_11820).

## Reaction sequence 66 (genes listed for only part of it)
Step 1: UDP-N-acetyl-alpha-D-glucosamine <=> UDP-3-O-(3-hydroxytetradecanoyl)-N-acetylglucosamine. (3R)-3-Hydroxytetradecanoyl-[acyl-carrier protein] + UDP-N-acetyl-alpha-D-glucosamine <=> Acyl-carrier protein + UDP-3-O-(3-hydroxytetradecanoyl)-N-acetylglucosamine (R04567, EC 2.3.1.129). Catalysed by UDP-N-acetylglucosamine acyltransferase: lpxA (QWG60_14425).
Step 2: UDP-3-O-(3-hydroxytetradecanoyl)-N-acetylglucosamine <=> UDP-3-O-(3-hydroxytetradecanoyl)-D-glucosamine. UDP-3-O-(3-hydroxytetradecanoyl)-N-acetylglucosamine + H2O <=> UDP-3-O-(3-hydroxytetradecanoyl)-D-glucosamine + Acetate (R04587, EC 3.5.1.108). Catalysed by UDP-3-O-[3-hydroxymyristoyl] N-acetylglucosamine deacetylase: lpxC (QWG60_10840).
Step 3: UDP-3-O-(3-hydroxytetradecanoyl)-D-glucosamine <=> UDP-2,3-bis(3-hydroxytetradecanoyl)glucosamine. UDP-3-O-(3-hydroxytetradecanoyl)-D-glucosamine + (3R)-3-Hydroxytetradecanoyl-[acyl-carrier protein] <=> UDP-2,3-bis(3-hydroxytetradecanoyl)glucosamine + Acyl-carrier protein (R04550, EC 2.3.1.191). Catalysed by UDP-3-O-[3-hydroxymyristoyl] glucosamine N-acyltransferase: lpxD (QWG60_14435).
Step 4: UDP-2,3-bis(3-hydroxytetradecanoyl)glucosamine <=> Lipid X. UDP-2,3-bis(3-hydroxytetradecanoyl)glucosamine + H2O <=> UMP + Lipid X (R04549, EC 3.6.1.54). Catalysed by UDP-2,3-diacylglucosamine hydrolase: QWG60_08935.
Step 5: UDP-2,3-bis(3-hydroxytetradecanoyl)glucosamine + Lipid X <=> Lipid A disaccharide. UDP-2,3-bis(3-hydroxytetradecanoyl)glucosamine + Lipid X <=> UDP + Lipid A disaccharide (R04606, EC 2.4.1.182). Catalysed by lipid-A-disaccharide synthase: lpxB (QWG60_14420).
Step 6: Lipid A disaccharide <=> 2,3,2'3'-Tetrakis(3-hydroxytetradecanoyl)-D-glucosaminyl-1,6-beta-D-glucosamine 1,4'-bisphosphate. ATP + Lipid A disaccharide <=> ADP + 2,3,2'3'-Tetrakis(3-hydroxytetradecanoyl)-D-glucosaminyl-1,6-beta-D-glucosamine 1,4'-bisphosphate (R04657, EC 2.7.1.130). Catalysed by tetraacyldisaccharide 4'-kinase: lpxK (QWG60_10765).
Step 7: 2,3,2'3'-Tetrakis(3-hydroxytetradecanoyl)-D-glucosaminyl-1,6-beta-D-glucosamine 1,4'-bisphosphate <=> 3-Deoxy-D-manno-octulosonyl-lipid IV(A). 2,3,2'3'-Tetrakis(3-hydroxytetradecanoyl)-D-glucosaminyl-1,6-beta-D-glucosamine 1,4'-bisphosphate + CMP-3-deoxy-D-manno-octulosonate <=> 3-Deoxy-D-manno-octulosonyl-lipid IV(A) + CMP (R04658, EC 2.4.99.12). Catalysed by 3-deoxy-D-manno-octulosonic-acid transferase: waaA (QWG60_00085).
Step 8: 3-Deoxy-D-manno-octulosonyl-lipid IV(A) <=> KDO2-lipid IVA. 3-Deoxy-D-manno-octulosonyl-lipid IV(A) + CMP-3-deoxy-D-manno-octulosonate <=> KDO2-lipid IVA + CMP (R05074, EC 2.4.99.13). Catalysed by 3-deoxy-D-manno-octulosonic-acid transferase: waaA.
Step 9: KDO2-lipid IVA <=> Lauroyl-KDO2-lipid IV(A). Dodecanoyl-[acyl-carrier protein] + KDO2-lipid IVA <=> Lauroyl-KDO2-lipid IV(A) + Acyl-carrier protein (R05146, EC 2.3.1.241). Catalysed by Kdo2-lipid IVA lauroyltransferase/acyltransferase: lpxL (QWG60_03735).
Step 10: Lauroyl-KDO2-lipid IV(A) <=> KDO2-lipid A. Reaction R05075. No gene is listed for this step.

## Reaction sequence 67 (genes listed for only part of it)
Step 1: Acetyl-CoA <=> Pyruvate. Reaction R01196 or R10866. No gene is listed for this step.
Step 2: Pyruvate <=> Phosphoenolpyruvate. ATP + Pyruvate + H2O <=> AMP + Phosphoenolpyruvate + Orthophosphate (R00199, EC 2.7.9.2). Catalysed by pyruvate, water dikinase: ppsA (QWG60_07645).
Step 3: Phosphoenolpyruvate <=> Oxaloacetate. Orthophosphate + Oxaloacetate <=> H2O + Phosphoenolpyruvate + CO2 (R00345, EC 4.1.1.31). Catalysed by phosphoenolpyruvate carboxylase: ppc (QWG60_10465).
Step 4: Oxaloacetate <=> (S)-Malate. Reaction R00342 (QWG60_03965), as in step 10 of reaction sequence 3.
Step 5: (S)-Malate <=> Fumarate. Reaction R01082 (QWG60_08200, QWG60_07510), as in step 9 of reaction sequence 3.
Step 6: Fumarate <=> Succinate. Reaction R02164 (sdhA, QWG60_05980, sdhC, sdhD), as in step 8 of reaction sequence 3.
Step 7: Succinate <=> Succinyl-CoA. Reaction R00405 (sucD, sucC), as in step 7 of reaction sequence 3.
Step 8: Succinyl-CoA <=> 2-Oxoglutarate. Reaction R01197. No gene is listed for this step.
Step 9: 2-Oxoglutarate <=> Isocitrate. Reaction R00267 (QWG60_04835, QWG60_06225), as in step 3 of reaction sequence 3.
Step 10: Isocitrate <=> cis-Aconitate. Reaction R01900 (acnA, acnB), as in step 2 of reaction sequence 3.
Step 11: cis-Aconitate <=> Citrate. Reaction R01325 (acnA, acnB), as in step 2 of reaction sequence 3.
Step 12: Citrate <=> (3S)-Citryl-CoA. Reaction R01322. No gene is listed for this step.
Step 13: (3S)-Citryl-CoA <=> Oxaloacetate + Acetyl-CoA. Reaction R00354. No gene is listed for this step.

## Reaction sequence 68 (genes listed for only part of it)
Step 1: L-Aspartate <=> 4-Phospho-L-aspartate. Reaction R00480 (QWG60_14165), as in step 1 of reaction sequence 10.
Step 2: 4-Phospho-L-aspartate <=> L-Aspartate 4-semialdehyde. Reaction R02291 (asd), as in step 2 of reaction sequence 10.
Step 3: L-Aspartate 4-semialdehyde <=> L-Homoserine. Reaction R01773 (QWG60_14715), as in step 3 of reaction sequence 25. Alternatively: Reaction R01775 (QWG60_14715), as in step 3 of reaction sequence 25.
Step 4: L-Homoserine <=> O-Succinyl-L-homoserine. Succinyl-CoA + L-Homoserine <=> CoA + O-Succinyl-L-homoserine (R01777, EC 2.3.1.46). Catalysed by homoserine O-acetyltransferase/O-succinyltransferase: QWG60_15600.
Step 5: O-Succinyl-L-homoserine <=> L-Cystathionine. Reaction R03260. No gene is listed for this step.
Step 6: From the product of step 3: L-Homoserine <=> O-Phospho-L-homoserine. Reaction R01771 (QWG60_01490), as in step 4 of reaction sequence 25.
Step 7: O-Phospho-L-homoserine <=> L-Cystathionine. Reaction R13363. No gene is listed for this step.
Step 8: L-Cystathionine <=> L-Homocysteine. L-Cystathionine + H2O <=> L-Homocysteine + Ammonia + Pyruvate (R01286, EC 4.4.1.13). Catalysed by cysteine-S-conjugate beta-lyase: QWG60_14830.
Step 9: L-Homocysteine <=> L-Methionine. 5-Methyltetrahydrofolate + L-Homocysteine <=> Tetrahydrofolate + L-Methionine (R00946, EC 2.1.1.13). Catalysed by 5-methyltetrahydrofolate--homocysteine methyltransferase: metH (QWG60_08485).

## Reaction sequence 69 (genes listed for only part of it)
Step 1: D-Glyceraldehyde 3-phosphate + Pyruvate <=> 1-Deoxy-D-xylulose 5-phosphate. Pyruvate + D-Glyceraldehyde 3-phosphate <=> 1-Deoxy-D-xylulose 5-phosphate + CO2 (R05636, EC 2.2.1.7). Catalysed by 1-deoxy-D-xylulose-5-phosphate synthase: dxs (QWG60_00375).
Step 2: 1-Deoxy-D-xylulose 5-phosphate <=> 2-C-Methyl-D-erythritol 4-phosphate. 2-C-Methyl-D-erythritol 4-phosphate + NADP+ <=> 1-Deoxy-D-xylulose 5-phosphate + NADPH + H+ (R05688, EC 1.1.1.267). Catalysed by 1-deoxy-D-xylulose-5-phosphate reductoisomerase: ispC (QWG60_14450).
Step 3: 2-C-Methyl-D-erythritol 4-phosphate <=> 4-(Cytidine 5'-diphospho)-2-C-methyl-D-erythritol. 2-C-Methyl-D-erythritol 4-phosphate + CTP <=> 4-(Cytidine 5'-diphospho)-2-C-methyl-D-erythritol + Diphosphate (R05633, EC 2.7.7.60). Catalysed by 2-C-methyl-D-erythritol 4-phosphate cytidylyltransferase: ispD (QWG60_03690).
Step 4: 4-(Cytidine 5'-diphospho)-2-C-methyl-D-erythritol <=> 2-Phospho-4-(cytidine 5'-diphospho)-2-C-methyl-D-erythritol. 4-(Cytidine 5'-diphospho)-2-C-methyl-D-erythritol + ATP <=> 2-Phospho-4-(cytidine 5'-diphospho)-2-C-methyl-D-erythritol + ADP (R05634, EC 2.7.1.148). Catalysed by 4-diphosphocytidyl-2-C-methyl-D-erythritol kinase: ispE (QWG60_11325).
Step 5: 2-Phospho-4-(cytidine 5'-diphospho)-2-C-methyl-D-erythritol <=> 2-C-Methyl-D-erythritol 2,4-cyclodiphosphate. 2-Phospho-4-(cytidine 5'-diphospho)-2-C-methyl-D-erythritol <=> 2-C-Methyl-D-erythritol 2,4-cyclodiphosphate + CMP (R05637, EC 4.6.1.12). Catalysed by 2-C-methyl-D-erythritol 2,4-cyclodiphosphate synthase: ispF (QWG60_03695).
Step 6: 2-C-Methyl-D-erythritol 2,4-cyclodiphosphate <=> 1-Hydroxy-2-methyl-2-butenyl 4-diphosphate. 2-C-Methyl-D-erythritol 2,4-cyclodiphosphate + 2 Reduced ferredoxin <=> 1-Hydroxy-2-methyl-2-butenyl 4-diphosphate + H2O + 2 Oxidized ferredoxin (R08689, EC 1.17.7.1). Catalysed by (E)-4-hydroxy-3-methylbut-2-enyl-diphosphate synthase: ispG (QWG60_02195). Alternatively: 1-Hydroxy-2-methyl-2-butenyl 4-diphosphate + H2O + Oxidized flavodoxin <=> 2-C-Methyl-D-erythritol 2,4-cyclodiphosphate + Reduced flavodoxin (R10859, EC 1.17.7.3). Catalysed by (E)-4-hydroxy-3-methylbut-2-enyl-diphosphate synthase: ispG.
Step 7: 1-Hydroxy-2-methyl-2-butenyl 4-diphosphate <=> Isopentenyl diphosphate. 1-Hydroxy-2-methyl-2-butenyl 4-diphosphate + 2 Reduced ferredoxin + 2 H+ <=> Isopentenyl diphosphate + 2 Oxidized ferredoxin + H2O (R05884, EC 1.17.7.4). Catalysed by 4-hydroxy-3-methylbut-2-en-1-yl diphosphate reductase: ispH (QWG60_15045).
Step 8: Isopentenyl diphosphate <=> Dimethylallyl diphosphate. Reaction R01123. No gene is listed for this step.

## Reaction sequence 70 (genes listed for only part of it)
Step 1: Malonyl-[acyl-carrier protein] <=> Malonyl-[acp] methyl ester. S-Adenosyl-L-methionine + Malonyl-[acyl-carrier protein] <=> S-Adenosyl-L-homocysteine + Malonyl-[acp] methyl ester (R09543, EC 2.1.1.197). Catalysed by malonyl-CoA O-methyltransferase: QWG60_06745.
Step 2: Malonyl-[acp] methyl ester <=> 3-Ketoglutaryl-[acp] methyl ester. Malonyl-[acp] methyl ester + Malonyl-[acyl-carrier protein] <=> 3-Ketoglutaryl-[acp] methyl ester + CO2 + Acyl-carrier protein (R10115, EC 2.3.1.179, 2.3.1.41). Catalysed by 3-oxoacyl-[acyl-carrier-protein] synthase I: fabB; 3-oxoacyl-[acyl-carrier-protein] synthase II: fabF.
Step 3: 3-Ketoglutaryl-[acp] methyl ester <=> 3-Hydroxyglutaryl-[acp] methyl ester. 3-Ketoglutaryl-[acp] methyl ester + NADPH + H+ <=> 3-Hydroxyglutaryl-[acp] methyl ester + NADP+ (R10116, EC 1.1.1.100). Catalysed by 3-oxoacyl-[acyl-carrier protein] reductase: QWG60_09835, fabG.
Step 4: 3-Hydroxyglutaryl-[acp] methyl ester <=> Enoylglutaryl-[acp] methyl ester. 3-Hydroxyglutaryl-[acp] methyl ester <=> Enoylglutaryl-[acp] methyl ester + H2O (R10117, EC 4.2.1.59). Catalysed by 3-hydroxyacyl-[acyl-carrier-protein] dehydratase: fabZ.
Step 5: Enoylglutaryl-[acp] methyl ester <=> Glutaryl-[acp] methyl ester. Reaction R10118. No gene is listed for this step.
Step 6: Glutaryl-[acp] methyl ester <=> 3-Ketopimeloyl-[acp] methyl ester. Glutaryl-[acp] methyl ester + Malonyl-[acyl-carrier protein] <=> 3-Ketopimeloyl-[acp] methyl ester + CO2 + Acyl-carrier protein (R10119, EC 2.3.1.179, 2.3.1.41). Catalysed by 3-oxoacyl-[acyl-carrier-protein] synthase I: fabB; 3-oxoacyl-[acyl-carrier-protein] synthase II: fabF.
Step 7: 3-Ketopimeloyl-[acp] methyl ester <=> 3-Hydroxypimeloyl-[acp] methyl ester. 3-Ketopimeloyl-[acp] methyl ester + NADPH + H+ <=> 3-Hydroxypimeloyl-[acp] methyl ester + NADP+ (R10120, EC 1.1.1.100). Catalysed by 3-oxoacyl-[acyl-carrier protein] reductase: QWG60_09835, fabG.
Step 8: 3-Hydroxypimeloyl-[acp] methyl ester <=> Enoylpimeloyl-[acp] methyl ester. 3-Hydroxypimeloyl-[acp] methyl ester <=> Enoylpimeloyl-[acp] methyl ester + H2O (R10121, EC 4.2.1.59). Catalysed by 3-hydroxyacyl-[acyl-carrier-protein] dehydratase: fabZ.
Step 9: Enoylpimeloyl-[acp] methyl ester <=> Pimeloyl-[acyl-carrier protein] methyl ester. Reaction R10122. No gene is listed for this step.
Step 10: Pimeloyl-[acyl-carrier protein] methyl ester <=> Pimeloyl-[acyl-carrier protein]. Pimeloyl-[acyl-carrier protein] methyl ester + H2O <=> Pimeloyl-[acyl-carrier protein] + Methanol (R09725, EC 3.1.1.85). Catalysed by pimeloyl-[acyl-carrier protein] methyl ester esterase: QWG60_06750.

## Reaction sequence 71 (genes listed for only part of it)
Step 1: Sulfur-carrier protein <=> Adenylyl-[sulfur-carrier protein]. Reaction R07459. No gene is listed for this step.
Step 2: Adenylyl-[sulfur-carrier protein] <=> Thiocarboxy-[sulfur-carrier protein]. [Enzyme]-S-sulfanylcysteine + Adenylyl-[sulfur-carrier protein] + Reduced acceptor <=> AMP + Thiocarboxy-[sulfur-carrier protein] + [Enzyme]-cysteine + Acceptor (R07461, EC 2.8.1.4). Catalysed by tRNA uracil 4-sulfurtransferase: thiI (QWG60_09460).

This pathway is Metabolic pathways - Halomonas halophila.
KEGG pathway hhao01100
